One subsystem of filtered-Reactions.tbl (DriesClose/Validation-PaRMMoSaHN), a genome-scale metabolic model of an organism or community that the file does not name: 8 reactions and 7 genes.

- H2O + Homocysteine → H+ + NH3 + 2-Oxobutyrate + H2S in the cytosol. L-homocysteine hydrogen-sulfide-lyase (deaminating; 2-oxobutanoate-forming) (EC 4.4.1.2), encoded by BCPNCO_00570 or BCPNCO_02180 or BCPNCO_02185 or BCPNCO_04915 or BCPNCO_14250.
- H+ + L-Serine + H2S ⇌ H2O + L-Cysteine in the cytosol. L-serine hydro-lyase (adding hydrogen sulfide, L-cysteine-forming) (EC 4.2.1.22, 4.2.1.21), encoded by BCPNCO_04920 or BCPNCO_11455.
- H2O + L-Cysteine → H+ + Pyruvate + NH3 + H2S in the cytosol. L-Cysteine hydrogen-sulfide-lyase (deaminating; pyruvate-forming) (EC 4.4.1.1, 4.2.1.15), encoded by BCPNCO_00570 or BCPNCO_02180 or BCPNCO_02185 or BCPNCO_04915.
- Homocysteine ⇌ H+ + H2S + 2-Aminobut-2-enoate in the cytosol. L-homocysteine hydrogen-sulfide-lyase (EC 4.4.1.2), encoded by BCPNCO_00570 or BCPNCO_02180 or BCPNCO_02185 or BCPNCO_04915 or BCPNCO_14250.
- H2O + 2-Aminobut-2-enoate → NH3 + 2-Oxobutyrate in the cytosol. 2-Aminobut-2-enoate aminohydrolase (spontaneous) (EC 4.4.1.2), encoded by BCPNCO_00570 or BCPNCO_02180 or BCPNCO_02185 or BCPNCO_04915 or BCPNCO_14250.
- L-Serine + Homocysteine ⇌ H2O + Cystathionine in the cytosol. L-Serine hydro-lyase (adding homocysteine) (EC 4.2.1.22, 4.2.1.21), encoded by BCPNCO_04920 or BCPNCO_11455.
- L-Serine + Selenohomocysteine ⇌ H2O + Selenocystathionine in the cytosol. L-Serine hydro-lyase (adding homocysteine) (EC 4.2.1.22, 4.2.1.21), encoded by BCPNCO_04920 or BCPNCO_11455.
- L-Serine + Homocysteine ⇌ H2O + (2R)-2-azaniumyl-4-{[(2R)-2-azaniumyl-2-carboxylatoethyl]sulfanyl}butanoate in the cytosol. L-serine hydro-lyase (adding homocysteine; L-cystathionine-forming) (EC 4.2.1.22, 4.2.1.21), encoded by BCPNCO_04920 or BCPNCO_11455.

Genes: BCPNCO_00570, BCPNCO_02180, BCPNCO_02185, BCPNCO_04915, BCPNCO_14250, BCPNCO_04920, BCPNCO_11455

Subsystem: hydrogen sulfide biosynthesis II (mammalian)